Sphingoglycolipid metabolism in Saccharomyces cerevisiae S288C
Subsystem of Model Exported from COBRA Toolbox (hongzhonglu/yeast_GEM_multi_omics_analysis), a genome-scale metabolic model of Saccharomyces cerevisiae S288C. It holds 82 reactions and 3 genes.

1. inositolphosphotransferase (PI (1-16:0, 2-16:1) MIPC-A (C24)) (r_3348)
   mannosylinositol phosphorylceramide A (C24) + 1-phosphatidyl-1D-myo-inositol (1-16:0, 2-16:1) -> inositol phosphomannosylinositol phosphoceramide A (C24) + diglyceride (1-16:0, 2-16:1)  (cytoplasm)
   Genes: IPT1

2. inositolphosphotransferase (PI (1-16:1, 2-16:1) MIPC-A (C24)) (r_3349)
   mannosylinositol phosphorylceramide A (C24) + 1-phosphatidyl-1D-myo-inositol (1-16:1, 2-16:1) -> inositol phosphomannosylinositol phosphoceramide A (C24) + diglyceride (1-16:1, 2-16:1)  (cytoplasm)
   Genes: IPT1

3. inositolphosphotransferase (PI (1-18:0, 2-16:1) MIPC-A (C24)) (r_3350)
   mannosylinositol phosphorylceramide A (C24) + 1-phosphatidyl-1D-myo-inositol (1-18:0, 2-16:1) -> inositol phosphomannosylinositol phosphoceramide A (C24) + diglyceride (1-18:0, 2-16:1)  (cytoplasm)
   Genes: IPT1

4. inositolphosphotransferase (PI (1-18:1, 2-16:1) MIPC-A (C24)) (r_3351)
   mannosylinositol phosphorylceramide A (C24) + 1-phosphatidyl-1D-myo-inositol (1-18:1, 2-16:1) -> inositol phosphomannosylinositol phosphoceramide A (C24) + diglyceride (1-18:1, 2-16:1)  (cytoplasm)
   Genes: IPT1

5. inositolphosphotransferase (PI (1-16:0, 2-18:1) MIPC-A (C24)) (r_3352)
   mannosylinositol phosphorylceramide A (C24) + 1-phosphatidyl-1D-myo-inositol (1-16:0, 2-18:1) -> inositol phosphomannosylinositol phosphoceramide A (C24) + diglyceride (1-16:0, 2-18:1)  (cytoplasm)
   Genes: IPT1

6. inositolphosphotransferase (PI (1-16:1, 2-18:1) MIPC-A (C24)) (r_3353)
   mannosylinositol phosphorylceramide A (C24) + 1-phosphatidyl-1D-myo-inositol (1-16:1, 2-18:1) -> inositol phosphomannosylinositol phosphoceramide A (C24) + diglyceride (1-16:1, 2-18:1)  (cytoplasm)
   Genes: IPT1

7. inositolphosphotransferase (PI (1-18:0, 2-18:1) MIPC-A (C24)) (r_3354)
   mannosylinositol phosphorylceramide A (C24) + 1-phosphatidyl-1D-myo-inositol (1-18:0, 2-18:1) -> inositol phosphomannosylinositol phosphoceramide A (C24) + diglyceride (1-18:0, 2-18:1)  (cytoplasm)
   Genes: IPT1

8. inositolphosphotransferase (PI (1-18:1, 2-18:1) MIPC-A (C24)) (r_3355)
   mannosylinositol phosphorylceramide A (C24) + 1-phosphatidyl-1D-myo-inositol (1-18:1, 2-18:1) -> inositol phosphomannosylinositol phosphoceramide A (C24) + diglyceride (1-18:1, 2-18:1)  (cytoplasm)
   Genes: IPT1

9. inositolphosphotransferase (PI (1-16:0, 2-16:1) MIPC-A (C26)) (r_3356)
   mannosylinositol phosphorylceramide A (C26) + 1-phosphatidyl-1D-myo-inositol (1-16:0, 2-16:1) -> inositol phosphomannosylinositol phosphoceramide A (C26) + diglyceride (1-16:0, 2-16:1)  (cytoplasm)
   Genes: IPT1

10. inositolphosphotransferase (PI (1-16:1, 2-16:1) MIPC-A (C26)) (r_3357)
   mannosylinositol phosphorylceramide A (C26) + 1-phosphatidyl-1D-myo-inositol (1-16:1, 2-16:1) -> inositol phosphomannosylinositol phosphoceramide A (C26) + diglyceride (1-16:1, 2-16:1)  (cytoplasm)
   Genes: IPT1

11. inositolphosphotransferase (PI (1-18:0, 2-16:1) MIPC-A (C26)) (r_3358)
   mannosylinositol phosphorylceramide A (C26) + 1-phosphatidyl-1D-myo-inositol (1-18:0, 2-16:1) -> inositol phosphomannosylinositol phosphoceramide A (C26) + diglyceride (1-18:0, 2-16:1)  (cytoplasm)
   Genes: IPT1

12. inositolphosphotransferase (PI (1-18:1, 2-16:1) MIPC-A (C26)) (r_3359)
   mannosylinositol phosphorylceramide A (C26) + 1-phosphatidyl-1D-myo-inositol (1-18:1, 2-16:1) -> inositol phosphomannosylinositol phosphoceramide A (C26) + diglyceride (1-18:1, 2-16:1)  (cytoplasm)
   Genes: IPT1

13. inositolphosphotransferase (PI (1-16:0, 2-18:1) MIPC-A (C26)) (r_3360)
   mannosylinositol phosphorylceramide A (C26) + 1-phosphatidyl-1D-myo-inositol (1-16:0, 2-18:1) -> inositol phosphomannosylinositol phosphoceramide A (C26) + diglyceride (1-16:0, 2-18:1)  (cytoplasm)
   Genes: IPT1

14. inositolphosphotransferase (PI (1-16:1, 2-18:1) MIPC-A (C26)) (r_3361)
   mannosylinositol phosphorylceramide A (C26) + 1-phosphatidyl-1D-myo-inositol (1-16:1, 2-18:1) -> inositol phosphomannosylinositol phosphoceramide A (C26) + diglyceride (1-16:1, 2-18:1)  (cytoplasm)
   Genes: IPT1

15. inositolphosphotransferase (PI (1-18:0, 2-18:1) MIPC-A (C26)) (r_3362)
   mannosylinositol phosphorylceramide A (C26) + 1-phosphatidyl-1D-myo-inositol (1-18:0, 2-18:1) -> inositol phosphomannosylinositol phosphoceramide A (C26) + diglyceride (1-18:0, 2-18:1)  (cytoplasm)
   Genes: IPT1

16. inositolphosphotransferase (PI (1-18:1, 2-18:1) MIPC-A (C26)) (r_3363)
   mannosylinositol phosphorylceramide A (C26) + 1-phosphatidyl-1D-myo-inositol (1-18:1, 2-18:1) -> inositol phosphomannosylinositol phosphoceramide A (C26) + diglyceride (1-18:1, 2-18:1)  (cytoplasm)
   Genes: IPT1

17. inositolphosphotransferase (PI (1-16:0, 2-16:1) MIPC-B' (C24)) (r_3364)
   mannosylinositol phosphorylceramide B' (C24) + 1-phosphatidyl-1D-myo-inositol (1-16:0, 2-16:1) -> inositol phosphomannosylinositol phosphoceramide B' (C24) + diglyceride (1-16:0, 2-16:1)  (cytoplasm)
   Genes: IPT1

18. inositolphosphotransferase (PI (1-16:1, 2-16:1) MIPC-B' (C24)) (r_3365)
   mannosylinositol phosphorylceramide B' (C24) + 1-phosphatidyl-1D-myo-inositol (1-16:1, 2-16:1) -> inositol phosphomannosylinositol phosphoceramide B' (C24) + diglyceride (1-16:1, 2-16:1)  (cytoplasm)
   Genes: IPT1

19. inositolphosphotransferase (PI (1-18:0, 2-16:1) MIPC-B' (C24)) (r_3366)
   mannosylinositol phosphorylceramide B' (C24) + 1-phosphatidyl-1D-myo-inositol (1-18:0, 2-16:1) -> inositol phosphomannosylinositol phosphoceramide B' (C24) + diglyceride (1-18:0, 2-16:1)  (cytoplasm)
   Genes: IPT1

20. inositolphosphotransferase (PI (1-18:1, 2-16:1) MIPC-B' (C24)) (r_3367)
   mannosylinositol phosphorylceramide B' (C24) + 1-phosphatidyl-1D-myo-inositol (1-18:1, 2-16:1) -> inositol phosphomannosylinositol phosphoceramide B' (C24) + diglyceride (1-18:1, 2-16:1)  (cytoplasm)
   Genes: IPT1

21. inositolphosphotransferase (PI (1-16:0, 2-18:1) MIPC-B' (C24)) (r_3368)
   mannosylinositol phosphorylceramide B' (C24) + 1-phosphatidyl-1D-myo-inositol (1-16:0, 2-18:1) -> inositol phosphomannosylinositol phosphoceramide B' (C24) + diglyceride (1-16:0, 2-18:1)  (cytoplasm)
   Genes: IPT1

22. inositolphosphotransferase (PI (1-16:1, 2-18:1) MIPC-B' (C24)) (r_3369)
   mannosylinositol phosphorylceramide B' (C24) + 1-phosphatidyl-1D-myo-inositol (1-16:1, 2-18:1) -> inositol phosphomannosylinositol phosphoceramide B' (C24) + diglyceride (1-16:1, 2-18:1)  (cytoplasm)
   Genes: IPT1

23. inositolphosphotransferase (PI (1-18:0, 2-18:1) MIPC-B' (C24)) (r_3370)
   mannosylinositol phosphorylceramide B' (C24) + 1-phosphatidyl-1D-myo-inositol (1-18:0, 2-18:1) -> inositol phosphomannosylinositol phosphoceramide B' (C24) + diglyceride (1-18:0, 2-18:1)  (cytoplasm)
   Genes: IPT1

24. inositolphosphotransferase (PI (1-18:1, 2-18:1) MIPC-B' (C24)) (r_3371)
   mannosylinositol phosphorylceramide B' (C24) + 1-phosphatidyl-1D-myo-inositol (1-18:1, 2-18:1) -> inositol phosphomannosylinositol phosphoceramide B' (C24) + diglyceride (1-18:1, 2-18:1)  (cytoplasm)
   Genes: IPT1

25. inositolphosphotransferase (PI (1-16:0, 2-16:1) MIPC-B' (C26)) (r_3372)
   mannosylinositol phosphorylceramide B' (C26) + 1-phosphatidyl-1D-myo-inositol (1-16:0, 2-16:1) -> inositol phosphomannosylinositol phosphoceramide B' (C26) + diglyceride (1-16:0, 2-16:1)  (cytoplasm)
   Genes: IPT1

26. inositolphosphotransferase (PI (1-16:1, 2-16:1) MIPC-B' (C26)) (r_3373)
   mannosylinositol phosphorylceramide B' (C26) + 1-phosphatidyl-1D-myo-inositol (1-16:1, 2-16:1) -> inositol phosphomannosylinositol phosphoceramide B' (C26) + diglyceride (1-16:1, 2-16:1)  (cytoplasm)
   Genes: IPT1

27. inositolphosphotransferase (PI (1-18:0, 2-16:1) MIPC-B' (C26)) (r_3374)
   mannosylinositol phosphorylceramide B' (C26) + 1-phosphatidyl-1D-myo-inositol (1-18:0, 2-16:1) -> inositol phosphomannosylinositol phosphoceramide B' (C26) + diglyceride (1-18:0, 2-16:1)  (cytoplasm)
   Genes: IPT1

28. inositolphosphotransferase (PI (1-18:1, 2-16:1) MIPC-B' (C26)) (r_3375)
   mannosylinositol phosphorylceramide B' (C26) + 1-phosphatidyl-1D-myo-inositol (1-18:1, 2-16:1) -> inositol phosphomannosylinositol phosphoceramide B' (C26) + diglyceride (1-18:1, 2-16:1)  (cytoplasm)
   Genes: IPT1

29. inositolphosphotransferase (PI (1-16:0, 2-18:1) MIPC-B' (C26)) (r_3376)
   mannosylinositol phosphorylceramide B' (C26) + 1-phosphatidyl-1D-myo-inositol (1-16:0, 2-18:1) -> inositol phosphomannosylinositol phosphoceramide B' (C26) + diglyceride (1-16:0, 2-18:1)  (cytoplasm)
   Genes: IPT1

30. inositolphosphotransferase (PI (1-16:1, 2-18:1) MIPC-B' (C26)) (r_3377)
   mannosylinositol phosphorylceramide B' (C26) + 1-phosphatidyl-1D-myo-inositol (1-16:1, 2-18:1) -> inositol phosphomannosylinositol phosphoceramide B' (C26) + diglyceride (1-16:1, 2-18:1)  (cytoplasm)
   Genes: IPT1

31. inositolphosphotransferase (PI (1-18:0, 2-18:1) MIPC-B' (C26)) (r_3378)
   mannosylinositol phosphorylceramide B' (C26) + 1-phosphatidyl-1D-myo-inositol (1-18:0, 2-18:1) -> inositol phosphomannosylinositol phosphoceramide B' (C26) + diglyceride (1-18:0, 2-18:1)  (cytoplasm)
   Genes: IPT1

32. inositolphosphotransferase (PI (1-18:1, 2-18:1) MIPC-B' (C26)) (r_3379)
   mannosylinositol phosphorylceramide B' (C26) + 1-phosphatidyl-1D-myo-inositol (1-18:1, 2-18:1) -> inositol phosphomannosylinositol phosphoceramide B' (C26) + diglyceride (1-18:1, 2-18:1)  (cytoplasm)
   Genes: IPT1

33. inositolphosphotransferase (PI (1-16:0, 2-16:1) MIPC-B (C24)) (r_3380)
   mannosylinositol phosphorylceramide B (C24) + 1-phosphatidyl-1D-myo-inositol (1-16:0, 2-16:1) -> inositol phosphomannosylinositol phosphoceramide B (C24) + diglyceride (1-16:0, 2-16:1)  (cytoplasm)
   Genes: IPT1

34. inositolphosphotransferase (PI (1-16:1, 2-16:1) MIPC-B (C24)) (r_3381)
   mannosylinositol phosphorylceramide B (C24) + 1-phosphatidyl-1D-myo-inositol (1-16:1, 2-16:1) -> inositol phosphomannosylinositol phosphoceramide B (C24) + diglyceride (1-16:1, 2-16:1)  (cytoplasm)
   Genes: IPT1

35. inositolphosphotransferase (PI (1-18:0, 2-16:1) MIPC-B (C24)) (r_3382)
   mannosylinositol phosphorylceramide B (C24) + 1-phosphatidyl-1D-myo-inositol (1-18:0, 2-16:1) -> inositol phosphomannosylinositol phosphoceramide B (C24) + diglyceride (1-18:0, 2-16:1)  (cytoplasm)
   Genes: IPT1

36. inositolphosphotransferase (PI (1-18:1, 2-16:1) MIPC-B (C24)) (r_3383)
   mannosylinositol phosphorylceramide B (C24) + 1-phosphatidyl-1D-myo-inositol (1-18:1, 2-16:1) -> inositol phosphomannosylinositol phosphoceramide B (C24) + diglyceride (1-18:1, 2-16:1)  (cytoplasm)
   Genes: IPT1

37. inositolphosphotransferase (PI (1-16:0, 2-18:1) MIPC-B (C24)) (r_3384)
   mannosylinositol phosphorylceramide B (C24) + 1-phosphatidyl-1D-myo-inositol (1-16:0, 2-18:1) -> inositol phosphomannosylinositol phosphoceramide B (C24) + diglyceride (1-16:0, 2-18:1)  (cytoplasm)
   Genes: IPT1

38. inositolphosphotransferase (PI (1-16:1, 2-18:1) MIPC-B (C24)) (r_3385)
   mannosylinositol phosphorylceramide B (C24) + 1-phosphatidyl-1D-myo-inositol (1-16:1, 2-18:1) -> inositol phosphomannosylinositol phosphoceramide B (C24) + diglyceride (1-16:1, 2-18:1)  (cytoplasm)
   Genes: IPT1

39. inositolphosphotransferase (PI (1-18:0, 2-18:1) MIPC-B (C24)) (r_3386)
   mannosylinositol phosphorylceramide B (C24) + 1-phosphatidyl-1D-myo-inositol (1-18:0, 2-18:1) -> inositol phosphomannosylinositol phosphoceramide B (C24) + diglyceride (1-18:0, 2-18:1)  (cytoplasm)
   Genes: IPT1

40. inositolphosphotransferase (PI (1-18:1, 2-18:1) MIPC-B (C24)) (r_3387)
   mannosylinositol phosphorylceramide B (C24) + 1-phosphatidyl-1D-myo-inositol (1-18:1, 2-18:1) -> inositol phosphomannosylinositol phosphoceramide B (C24) + diglyceride (1-18:1, 2-18:1)  (cytoplasm)
   Genes: IPT1

41. inositolphosphotransferase (PI (1-16:0, 2-16:1) MIPC-B (C26)) (r_3388)
   mannosylinositol phosphorylceramide B (C26) + 1-phosphatidyl-1D-myo-inositol (1-16:0, 2-16:1) -> inositol phosphomannosylinositol phosphoceramide B (C26) + diglyceride (1-16:0, 2-16:1)  (cytoplasm)
   Genes: IPT1

42. inositolphosphotransferase (PI (1-16:1, 2-16:1) MIPC-B (C26)) (r_3389)
   mannosylinositol phosphorylceramide B (C26) + 1-phosphatidyl-1D-myo-inositol (1-16:1, 2-16:1) -> inositol phosphomannosylinositol phosphoceramide B (C26) + diglyceride (1-16:1, 2-16:1)  (cytoplasm)
   Genes: IPT1

43. inositolphosphotransferase (PI (1-18:0, 2-16:1) MIPC-B (C26)) (r_3390)
   mannosylinositol phosphorylceramide B (C26) + 1-phosphatidyl-1D-myo-inositol (1-18:0, 2-16:1) -> inositol phosphomannosylinositol phosphoceramide B (C26) + diglyceride (1-18:0, 2-16:1)  (cytoplasm)
   Genes: IPT1

44. inositolphosphotransferase (PI (1-18:1, 2-16:1) MIPC-B (C26)) (r_3391)
   mannosylinositol phosphorylceramide B (C26) + 1-phosphatidyl-1D-myo-inositol (1-18:1, 2-16:1) -> inositol phosphomannosylinositol phosphoceramide B (C26) + diglyceride (1-18:1, 2-16:1)  (cytoplasm)
   Genes: IPT1

45. inositolphosphotransferase (PI (1-16:0, 2-18:1) MIPC-B (C26)) (r_3392)
   mannosylinositol phosphorylceramide B (C26) + 1-phosphatidyl-1D-myo-inositol (1-16:0, 2-18:1) -> inositol phosphomannosylinositol phosphoceramide B (C26) + diglyceride (1-16:0, 2-18:1)  (cytoplasm)
   Genes: IPT1

46. inositolphosphotransferase (PI (1-16:1, 2-18:1) MIPC-B (C26)) (r_3393)
   mannosylinositol phosphorylceramide B (C26) + 1-phosphatidyl-1D-myo-inositol (1-16:1, 2-18:1) -> inositol phosphomannosylinositol phosphoceramide B (C26) + diglyceride (1-16:1, 2-18:1)  (cytoplasm)
   Genes: IPT1

47. inositolphosphotransferase (PI (1-18:0, 2-18:1) MIPC-B (C26)) (r_3394)
   mannosylinositol phosphorylceramide B (C26) + 1-phosphatidyl-1D-myo-inositol (1-18:0, 2-18:1) -> inositol phosphomannosylinositol phosphoceramide B (C26) + diglyceride (1-18:0, 2-18:1)  (cytoplasm)
   Genes: IPT1

48. inositolphosphotransferase (PI (1-18:1, 2-18:1) MIPC-B (C26)) (r_3395)
   mannosylinositol phosphorylceramide B (C26) + 1-phosphatidyl-1D-myo-inositol (1-18:1, 2-18:1) -> inositol phosphomannosylinositol phosphoceramide B (C26) + diglyceride (1-18:1, 2-18:1)  (cytoplasm)
   Genes: IPT1

49. inositolphosphotransferase (PI (1-16:0, 2-16:1) MIPC-C (C24)) (r_3396)
   mannosylinositol phosphorylceramide C (C24) + 1-phosphatidyl-1D-myo-inositol (1-16:0, 2-16:1) -> inositol phosphomannosylinositol phosphoceramide C (C24) + diglyceride (1-16:0, 2-16:1)  (cytoplasm)
   Genes: IPT1

50. inositolphosphotransferase (PI (1-16:1, 2-16:1) MIPC-C (C24)) (r_3397)
   mannosylinositol phosphorylceramide C (C24) + 1-phosphatidyl-1D-myo-inositol (1-16:1, 2-16:1) -> inositol phosphomannosylinositol phosphoceramide C (C24) + diglyceride (1-16:1, 2-16:1)  (cytoplasm)
   Genes: IPT1

51. inositolphosphotransferase (PI (1-18:0, 2-16:1) MIPC-C (C24)) (r_3398)
   mannosylinositol phosphorylceramide C (C24) + 1-phosphatidyl-1D-myo-inositol (1-18:0, 2-16:1) -> inositol phosphomannosylinositol phosphoceramide C (C24) + diglyceride (1-18:0, 2-16:1)  (cytoplasm)
   Genes: IPT1

52. inositolphosphotransferase (PI (1-18:1, 2-16:1) MIPC-C (C24)) (r_3399)
   mannosylinositol phosphorylceramide C (C24) + 1-phosphatidyl-1D-myo-inositol (1-18:1, 2-16:1) -> inositol phosphomannosylinositol phosphoceramide C (C24) + diglyceride (1-18:1, 2-16:1)  (cytoplasm)
   Genes: IPT1

53. inositolphosphotransferase (PI (1-16:0, 2-18:1) MIPC-C (C24)) (r_3400)
   mannosylinositol phosphorylceramide C (C24) + 1-phosphatidyl-1D-myo-inositol (1-16:0, 2-18:1) -> inositol phosphomannosylinositol phosphoceramide C (C24) + diglyceride (1-16:0, 2-18:1)  (cytoplasm)
   Genes: IPT1

54. inositolphosphotransferase (PI (1-16:1, 2-18:1) MIPC-C (C24)) (r_3401)
   mannosylinositol phosphorylceramide C (C24) + 1-phosphatidyl-1D-myo-inositol (1-16:1, 2-18:1) -> inositol phosphomannosylinositol phosphoceramide C (C24) + diglyceride (1-16:1, 2-18:1)  (cytoplasm)
   Genes: IPT1

55. inositolphosphotransferase (PI (1-18:0, 2-18:1) MIPC-C (C24)) (r_3402)
   mannosylinositol phosphorylceramide C (C24) + 1-phosphatidyl-1D-myo-inositol (1-18:0, 2-18:1) -> inositol phosphomannosylinositol phosphoceramide C (C24) + diglyceride (1-18:0, 2-18:1)  (cytoplasm)
   Genes: IPT1

56. inositolphosphotransferase (PI (1-18:1, 2-18:1) MIPC-C (C24)) (r_3403)
   mannosylinositol phosphorylceramide C (C24) + 1-phosphatidyl-1D-myo-inositol (1-18:1, 2-18:1) -> inositol phosphomannosylinositol phosphoceramide C (C24) + diglyceride (1-18:1, 2-18:1)  (cytoplasm)
   Genes: IPT1

57. inositolphosphotransferase (PI (1-16:0, 2-16:1) MIPC-C (C26)) (r_3404)
   mannosylinositol phosphorylceramide C (C26) + 1-phosphatidyl-1D-myo-inositol (1-16:0, 2-16:1) -> inositol phosphomannosylinositol phosphoceramide C (C26) + diglyceride (1-16:0, 2-16:1)  (cytoplasm)
   Genes: IPT1

58. inositolphosphotransferase (PI (1-16:1, 2-16:1) MIPC-C (C26)) (r_3405)
   mannosylinositol phosphorylceramide C (C26) + 1-phosphatidyl-1D-myo-inositol (1-16:1, 2-16:1) -> inositol phosphomannosylinositol phosphoceramide C (C26) + diglyceride (1-16:1, 2-16:1)  (cytoplasm)
   Genes: IPT1

59. inositolphosphotransferase (PI (1-18:0, 2-16:1) MIPC-C (C26)) (r_3406)
   mannosylinositol phosphorylceramide C (C26) + 1-phosphatidyl-1D-myo-inositol (1-18:0, 2-16:1) -> inositol phosphomannosylinositol phosphoceramide C (C26) + diglyceride (1-18:0, 2-16:1)  (cytoplasm)
   Genes: IPT1

60. inositolphosphotransferase (PI (1-18:1, 2-16:1) MIPC-C (C26)) (r_3407)
   mannosylinositol phosphorylceramide C (C26) + 1-phosphatidyl-1D-myo-inositol (1-18:1, 2-16:1) -> inositol phosphomannosylinositol phosphoceramide C (C26) + diglyceride (1-18:1, 2-16:1)  (cytoplasm)
   Genes: IPT1

61. inositolphosphotransferase (PI (1-16:0, 2-18:1) MIPC-C (C26)) (r_3408)
   mannosylinositol phosphorylceramide C (C26) + 1-phosphatidyl-1D-myo-inositol (1-16:0, 2-18:1) -> inositol phosphomannosylinositol phosphoceramide C (C26) + diglyceride (1-16:0, 2-18:1)  (cytoplasm)
   Genes: IPT1

62. inositolphosphotransferase (PI (1-16:1, 2-18:1) MIPC-C (C26)) (r_3409)
   mannosylinositol phosphorylceramide C (C26) + 1-phosphatidyl-1D-myo-inositol (1-16:1, 2-18:1) -> inositol phosphomannosylinositol phosphoceramide C (C26) + diglyceride (1-16:1, 2-18:1)  (cytoplasm)
   Genes: IPT1

63. inositolphosphotransferase (PI (1-18:0, 2-18:1) MIPC-C (C26)) (r_3410)
   mannosylinositol phosphorylceramide C (C26) + 1-phosphatidyl-1D-myo-inositol (1-18:0, 2-18:1) -> inositol phosphomannosylinositol phosphoceramide C (C26) + diglyceride (1-18:0, 2-18:1)  (cytoplasm)
   Genes: IPT1

64. inositolphosphotransferase (PI (1-18:1, 2-18:1) MIPC-C (C26)) (r_3411)
   mannosylinositol phosphorylceramide C (C26) + 1-phosphatidyl-1D-myo-inositol (1-18:1, 2-18:1) -> inositol phosphomannosylinositol phosphoceramide C (C26) + diglyceride (1-18:1, 2-18:1)  (cytoplasm)
   Genes: IPT1

65. inositolphosphotransferase (PI (1-16:0, 2-16:1) MIPC-D (C24)) (r_3412)
   mannosylinositol phosphorylceramide D (C24) + 1-phosphatidyl-1D-myo-inositol (1-16:0, 2-16:1) -> inositol phosphomannosylinositol phosphoceramide D (C24) + diglyceride (1-16:0, 2-16:1)  (cytoplasm)
   Genes: IPT1

66. inositolphosphotransferase (PI (1-16:1, 2-16:1) MIPC-D (C24)) (r_3413)
   mannosylinositol phosphorylceramide D (C24) + 1-phosphatidyl-1D-myo-inositol (1-16:1, 2-16:1) -> inositol phosphomannosylinositol phosphoceramide D (C24) + diglyceride (1-16:1, 2-16:1)  (cytoplasm)
   Genes: IPT1

67. inositolphosphotransferase (PI (1-18:0, 2-16:1) MIPC-D (C24)) (r_3414)
   mannosylinositol phosphorylceramide D (C24) + 1-phosphatidyl-1D-myo-inositol (1-18:0, 2-16:1) -> inositol phosphomannosylinositol phosphoceramide D (C24) + diglyceride (1-18:0, 2-16:1)  (cytoplasm)
   Genes: IPT1

68. inositolphosphotransferase (PI (1-18:1, 2-16:1) MIPC-D (C24)) (r_3415)
   mannosylinositol phosphorylceramide D (C24) + 1-phosphatidyl-1D-myo-inositol (1-18:1, 2-16:1) -> inositol phosphomannosylinositol phosphoceramide D (C24) + diglyceride (1-18:1, 2-16:1)  (cytoplasm)
   Genes: IPT1

69. inositolphosphotransferase (PI (1-16:0, 2-18:1) MIPC-D (C24)) (r_3416)
   mannosylinositol phosphorylceramide D (C24) + 1-phosphatidyl-1D-myo-inositol (1-16:0, 2-18:1) -> inositol phosphomannosylinositol phosphoceramide D (C24) + diglyceride (1-16:0, 2-18:1)  (cytoplasm)
   Genes: IPT1

70. inositolphosphotransferase (PI (1-16:1, 2-18:1) MIPC-D (C24)) (r_3417)
   mannosylinositol phosphorylceramide D (C24) + 1-phosphatidyl-1D-myo-inositol (1-16:1, 2-18:1) -> inositol phosphomannosylinositol phosphoceramide D (C24) + diglyceride (1-16:1, 2-18:1)  (cytoplasm)
   Genes: IPT1

71. inositolphosphotransferase (PI (1-18:0, 2-18:1) MIPC-D (C24)) (r_3418)
   mannosylinositol phosphorylceramide D (C24) + 1-phosphatidyl-1D-myo-inositol (1-18:0, 2-18:1) -> inositol phosphomannosylinositol phosphoceramide D (C24) + diglyceride (1-18:0, 2-18:1)  (cytoplasm)
   Genes: IPT1

72. inositolphosphotransferase (PI (1-18:1, 2-18:1) MIPC-D (C24)) (r_3419)
   mannosylinositol phosphorylceramide D (C24) + 1-phosphatidyl-1D-myo-inositol (1-18:1, 2-18:1) -> inositol phosphomannosylinositol phosphoceramide D (C24) + diglyceride (1-18:1, 2-18:1)  (cytoplasm)
   Genes: IPT1

73. inositolphosphotransferase (PI (1-16:0, 2-16:1) MIPC-D (C26)) (r_3420)
   mannosylinositol phosphorylceramide D (C26) + 1-phosphatidyl-1D-myo-inositol (1-16:0, 2-16:1) -> inositol phosphomannosylinositol phosphoceramide D (C26) + diglyceride (1-16:0, 2-16:1)  (cytoplasm)
   Genes: IPT1

74. inositolphosphotransferase (PI (1-16:1, 2-16:1) MIPC-D (C26)) (r_3421)
   mannosylinositol phosphorylceramide D (C26) + 1-phosphatidyl-1D-myo-inositol (1-16:1, 2-16:1) -> inositol phosphomannosylinositol phosphoceramide D (C26) + diglyceride (1-16:1, 2-16:1)  (cytoplasm)
   Genes: IPT1

75. inositolphosphotransferase (PI (1-18:0, 2-16:1) MIPC-D (C26)) (r_3422)
   mannosylinositol phosphorylceramide D (C26) + 1-phosphatidyl-1D-myo-inositol (1-18:0, 2-16:1) -> inositol phosphomannosylinositol phosphoceramide D (C26) + diglyceride (1-18:0, 2-16:1)  (cytoplasm)
   Genes: IPT1

76. inositolphosphotransferase (PI (1-18:1, 2-16:1) MIPC-D (C26)) (r_3423)
   mannosylinositol phosphorylceramide D (C26) + 1-phosphatidyl-1D-myo-inositol (1-18:1, 2-16:1) -> inositol phosphomannosylinositol phosphoceramide D (C26) + diglyceride (1-18:1, 2-16:1)  (cytoplasm)
   Genes: IPT1

77. inositolphosphotransferase (PI (1-16:0, 2-18:1) MIPC-D (C26)) (r_3424)
   mannosylinositol phosphorylceramide D (C26) + 1-phosphatidyl-1D-myo-inositol (1-16:0, 2-18:1) -> inositol phosphomannosylinositol phosphoceramide D (C26) + diglyceride (1-16:0, 2-18:1)  (cytoplasm)
   Genes: IPT1

78. inositolphosphotransferase (PI (1-16:1, 2-18:1) MIPC-D (C26)) (r_3425)
   mannosylinositol phosphorylceramide D (C26) + 1-phosphatidyl-1D-myo-inositol (1-16:1, 2-18:1) -> inositol phosphomannosylinositol phosphoceramide D (C26) + diglyceride (1-16:1, 2-18:1)  (cytoplasm)
   Genes: IPT1

79. inositolphosphotransferase (PI (1-18:0, 2-18:1) MIPC-D (C26)) (r_3426)
   mannosylinositol phosphorylceramide D (C26) + 1-phosphatidyl-1D-myo-inositol (1-18:0, 2-18:1) -> inositol phosphomannosylinositol phosphoceramide D (C26) + diglyceride (1-18:0, 2-18:1)  (cytoplasm)
   Genes: IPT1

80. inositolphosphotransferase (PI (1-18:1, 2-18:1) MIPC-D (C26)) (r_3427)
   mannosylinositol phosphorylceramide D (C26) + 1-phosphatidyl-1D-myo-inositol (1-18:1, 2-18:1) -> inositol phosphomannosylinositol phosphoceramide D (C26) + diglyceride (1-18:1, 2-18:1)  (cytoplasm)
   Genes: IPT1

81. IPC synthase (PI (1-18:1, 2-16:1) ceramide-1 (C24)) (r_3431)
   ceramide-1 (C24) + 1-phosphatidyl-1D-myo-inositol (1-18:1, 2-16:1) -> inositol-P-ceramide A (C24) + diglyceride (1-18:1, 2-16:1)  (cytoplasm)
   Genes: KEI1 and AUR1

82. IPC synthase (PI (1-18:1, 2-18:1) ceramide-3 (C26)) (r_3491)
   ceramide-3 (C26) + 1-phosphatidyl-1D-myo-inositol (1-18:1, 2-18:1) -> inositol-P-ceramide C (C26) + diglyceride (1-18:1, 2-18:1)  (cytoplasm)
   Genes: KEI1 and AUR1